159 (SBRG/bigg_models): Glycerophospholipid Metabolism (part 2 of 2)
Organism: an organism or community that the file does not name
239 reactions and 23 genes.

reaction | equation | compartment | EC | gene rule | PMID
GPDDA3: Glycerophosphodiester phosphodiesterase (Glycerophosphoserine) | Glycerophosphoserine + H2O → L-Serine + H+ + Glycerol 3-phosphate | cytosol | 3.1.4.46 | SbBS512_E3875 | -
GPDDA3pp: Glycerophosphodiester phosphodiesterase (Glycerophosphoserine) | H2O + Glycerophosphoserine → Glycerol 3-phosphate + L-Serine + H+ | periplasm | 3.1.4.46 | SbBS512_E2621 | -
GPDDA5: Glycerophosphodiester phosphodiesterase (Glycerophosphoinositol) | sn-Glycero-3-phospho-1-inositol + H2O → myo-Inositol + H+ + Glycerol 3-phosphate | cytosol | 3.1.4.44 | SbBS512_E3875 | -
GPDDA5pp: Glycerophosphodiester phosphodiesterase (Glycerophosphoinositol) | H2O + sn-Glycero-3-phospho-1-inositol → Glycerol 3-phosphate + H+ + myo-Inositol | periplasm | 3.1.4.44 | SbBS512_E2621 | -
LPLIPAL2A120: Lysophospholipase L2 (2-acylglycerophosphotidate, n-C12:0) | 2-dodecanoyl-sn-glycerol 3-phosphate + H2O → Dodecanoate (n-C12:0) + 2 H+ + Glycerol 3-phosphate | cytosol | 3.1.1.5 | SbBS512_E4292 | -
LPLIPAL2A140: Lysophospholipase L2 (2-acylglycerophosphotidate, n-C14:0) | 2-tetradecanoyl-sn-glycerol 3-phosphate + H2O → 2 H+ + Glycerol 3-phosphate + tetradecanoate (n-C14:0) | cytosol | 3.1.1.5 | SbBS512_E4292 | -
LPLIPAL2A141: Lysophospholipase L2 (2-acylglycerophosphotidate, n-C14:1) | 2-tetradec-7-enoyl-sn-glycerol 3-phosphate + H2O → Glycerol 3-phosphate + 2 H+ + tetradecenoate (n-C14:1) | cytosol | 3.1.1.5 | SbBS512_E4292 | -
LPLIPAL2A160: Lysophospholipase L2 (2-acylglycerophosphotidate, n-C16:0) | H2O + 2-hexadecanoyl-sn-glycerol 3-phosphate → Hexadecanoate (n-C16:0) + 2 H+ + Glycerol 3-phosphate | cytosol | 3.1.1.5 | SbBS512_E4292 | -
LPLIPAL2A161: Lysophospholipase L2 (2-acylglycerophosphotidate, n-C16:1) | 2-hexadec-9-enoyl-sn-glycerol 3-phosphate + H2O → Glycerol 3-phosphate + Hexadecenoate (n-C16:1) + 2 H+ | cytosol | - | SbBS512_E4292 | -
LPLIPAL2A180: Lysophospholipase L2 (2-acylglycerophosphotidate, n-C18:0) | 2-octadecanoyl-sn-glycerol 3-phosphate + H2O → 2 H+ + Glycerol 3-phosphate + octadecanoate (n-C18:0) | cytosol | 3.1.1.5 | SbBS512_E4292 | -
LPLIPAL2A181: Lysophospholipase L2 (2-acylglycerophosphotidate, n-C18:1) | 2-octadec-11-enoyl-sn-glycerol 3-phosphate + H2O → octadecenoate (n-C18:1) + 2 H+ + Glycerol 3-phosphate | cytosol | - | SbBS512_E4292 | -
LPLIPAL2E120: Lysophospholipase L2 (2-acylglycerophosphoethanolamine, n-C12:0) | H2O + 2-Acyl-sn-glycero-3-phosphoethanolamine (n-C12:0) → Dodecanoate (n-C12:0) + H+ + sn-Glycero-3-phosphoethanolamine | cytosol | - | SbBS512_E4292 | -
LPLIPAL2E140: Lysophospholipase L2 (2-acylglycerophosphoethanolamine, n-C14:0) | 2-Acyl-sn-glycero-3-phosphoethanolamine (n-C14:0) + H2O → H+ + sn-Glycero-3-phosphoethanolamine + tetradecanoate (n-C14:0) | cytosol | - | SbBS512_E4292 | -
LPLIPAL2E141: Lysophospholipase L2 (2-acylglycerophosphoethanolamine, n-C14:1) | 2-Acyl-sn-glycero-3-phosphoethanolamine (n-C14:1) + H2O → tetradecenoate (n-C14:1) + H+ + sn-Glycero-3-phosphoethanolamine | cytosol | - | SbBS512_E4292 | -
LPLIPAL2E160: Lysophospholipase L2 (2-acylglycerophosphoethanolamine, n-C16:0) | 2-Acyl-sn-glycero-3-phosphoethanolamine (n-C16:0) + H2O → H+ + Hexadecanoate (n-C16:0) + sn-Glycero-3-phosphoethanolamine | cytosol | 3.1.1.5 | SbBS512_E4292 | -
LPLIPAL2E161: Lysophospholipase L2 (2-acylglycerophosphoethanolamine, n-C16:1) | 2-Acyl-sn-glycero-3-phosphoethanolamine (n-C16:1) + H2O → Hexadecenoate (n-C16:1) + H+ + sn-Glycero-3-phosphoethanolamine | cytosol | - | SbBS512_E4292 | -
LPLIPAL2E180: Lysophospholipase L2 (2-acylglycerophosphoethanolamine, n-C18:0) | 2-Acyl-sn-glycero-3-phosphoethanolamine (n-C18:0) + H2O → H+ + octadecanoate (n-C18:0) + sn-Glycero-3-phosphoethanolamine | cytosol | 3.1.1.5 | SbBS512_E4292 | -
LPLIPAL2E181: Lysophospholipase L2 (2-acylglycerophosphoethanolamine, n-C18:1) | 2-Acyl-sn-glycero-3-phosphoethanolamine (n-C18:1) + H2O → H+ + octadecenoate (n-C18:1) + sn-Glycero-3-phosphoethanolamine | cytosol | - | SbBS512_E4292 | -
LPLIPAL2G120: Lysophospholipase L2 (2-acylglycerophosphoglycerol, n-C12:0) | 2-Acyl-sn-glycero-3-phosphoglycerol (n-C12:0) + H2O → Dodecanoate (n-C12:0) + H+ + Glycerophosphoglycerol | cytosol | - | SbBS512_E4292 | -
LPLIPAL2G140: Lysophospholipase L2 (2-acylglycerophosphoglycerol, n-C14:0) | H2O + 2-Acyl-sn-glycero-3-phosphoglycerol (n-C14:0) → Glycerophosphoglycerol + H+ + tetradecanoate (n-C14:0) | cytosol | - | SbBS512_E4292 | -
LPLIPAL2G141: Lysophospholipase L2 (2-acylglycerophosphoglycerol, n-C14:1) | 2-Acyl-sn-glycero-3-phosphoglycerol (n-C14:1) + H2O → H+ + tetradecenoate (n-C14:1) + Glycerophosphoglycerol | cytosol | - | SbBS512_E4292 | -
LPLIPAL2G160: Lysophospholipase L2 (2-acylglycerophosphoglycerol, n-C16:0) | H2O + 2-Acyl-sn-glycero-3-phosphoglycerol (n-C16:0) → Hexadecanoate (n-C16:0) + Glycerophosphoglycerol + H+ | cytosol | - | SbBS512_E4292 | -
LPLIPAL2G161: Lysophospholipase L2 (2-acylglycerophosphoglycerol, n-C16:1) | 2-Acyl-sn-glycero-3-phosphoglycerol (n-C16:1) + H2O → Hexadecenoate (n-C16:1) + H+ + Glycerophosphoglycerol | cytosol | - | SbBS512_E4292 | -
LPLIPAL2G180: Lysophospholipase L2 (2-acylglycerophosphoglycerol, n-C18:0) | 2-Acyl-sn-glycero-3-phosphoglycerol (n-C18:0) + H2O → Glycerophosphoglycerol + H+ + octadecanoate (n-C18:0) | cytosol | - | SbBS512_E4292 | -
LPLIPAL2G181: Lysophospholipase L2 (2-acylglycerophosphoglycerol, n-C18:1) | 2-Acyl-sn-glycero-3-phosphoglycerol (n-C18:1) + H2O → Glycerophosphoglycerol + H+ + octadecenoate (n-C18:1) | cytosol | - | SbBS512_E4292 | -
PGPP120pp: Phosphatidylglycerol phosphate phosphatase (periplasm, n-C14:0) | H2O + Phosphatidylglycerophosphate (didodecanoyl, n-C12:0) → Phosphate + Phosphatidylglycerol (didodecanoyl, n-C12:0) | periplasm | 3.1.3.27 | SbBS512_E0339 or SbBS512_E1506 | -
CLPNS120pp: Cardiolipin synthase (periplasmic, n-C12:0) | 2 Phosphatidylglycerol (didodecanoyl, n-C12:0) ⇌ cardiolipin (tetradodecanoyl, n-C12:0) + Glycerol | periplasm | - | SbBS512_E2563 or SbBS512_E1418 | -
CLPNH120pp: Cardiolipin hydrolase (periplasm, n-C12:0) | H2O + cardiolipin (tetradodecanoyl, n-C12:0) → H+ + Phosphatidylglycerol (didodecanoyl, n-C12:0) + 1,2-didodecanoyl-sn-glycerol 3-phosphate | periplasm | - | - | -
PAPA120pp: Phosphatidate phosphatase (periplasmic, n-C12:0) | H2O + 1,2-didodecanoyl-sn-glycerol 3-phosphate → Phosphate + 1,2-Diacyl-sn-glycerol (didodecanoyl, n-C12:0) | periplasm | - | SbBS512_E1506 | -
PLIPA1A120pp: Phospholipase A1 (phosphatidate, n-C12:0) (periplasm) | 1,2-didodecanoyl-sn-glycerol 3-phosphate + H2O → Dodecanoate (n-C12:0) + 2-dodecanoyl-sn-glycerol 3-phosphate | periplasm | 3.1.1.32 | SbBS512_E4288 | -
PLIPA2A120pp: Phospholipase A2 (phosphatidate, n-C12:0) (periplasm) | 1,2-didodecanoyl-sn-glycerol 3-phosphate + H2O → Dodecanoate (n-C12:0) + 1-dodecanoyl-sn-glycerol 3-phosphate + H+ | periplasm | 3.1.1.4 | SbBS512_E4288 | -
LPLIPAL1A120pp: Lysophospholipase L1 (2-acylglycerophosphotidate, n-C12:0) (periplasm) | H2O + 1-dodecanoyl-sn-glycerol 3-phosphate → Glycerol 3-phosphate + Dodecanoate (n-C12:0) + H+ | periplasm | 3.1.1.5 | SbBS512_E0429 | -
PLIPA1G120pp: Phospholipase A1 (phosphatidylglycerol, n-C12:0) (periplasm) | H2O + Phosphatidylglycerol (didodecanoyl, n-C12:0) → 2-Acyl-sn-glycero-3-phosphoglycerol (n-C12:0) + Dodecanoate (n-C12:0) + H+ | periplasm | - | SbBS512_E4288 | -
PLIPA2G120pp: Phospholipase A2 (phosphatidylglycerol, n-C12:0) (periplasm) | H2O + Phosphatidylglycerol (didodecanoyl, n-C12:0) → Dodecanoate (n-C12:0) + 1-Acyl-sn-glycero-3-phosphoglycerol (n-C12:0) + H+ | periplasm | - | SbBS512_E4288 | -
LPLIPAL1G120pp: Lysophospholipase L1 (2-acylglycerophosphoglycerol, n-C12:0) (periplasm) | H2O + 1-Acyl-sn-glycero-3-phosphoglycerol (n-C12:0) → Glycerophosphoglycerol + H+ + Dodecanoate (n-C12:0) | periplasm | - | SbBS512_E0429 | -
GPDDA4pp: Glycerophosphodiester phosphodiesterase (Glycerophosphoglycerol) | H2O + Glycerophosphoglycerol → Glycerol 3-phosphate + H+ + Glycerol | periplasm | 3.1.4.46 | SbBS512_E2621 | -
CLPNS160pp: Cardiolipin synthase (periplasmic, n-C16:0) | 2 Phosphatidylglycerol (dihexadecanoyl, n-C16:0) ⇌ cardiolipin (tetrahexadecanoyl, n-C16:0) + Glycerol | periplasm | - | SbBS512_E2563 or SbBS512_E1418 | -
CLPNH160pp: Cardiolipin hydrolase (periplasm, n-C16:0) | cardiolipin (tetrahexadecanoyl, n-C16:0) + H2O → H+ + 1,2-dihexadecanoyl-sn-glycerol 3-phosphate + Phosphatidylglycerol (dihexadecanoyl, n-C16:0) | periplasm | - | - | -
PAPA160pp: Phosphatidate phosphatase (periplasmic, n-C16:0) | H2O + 1,2-dihexadecanoyl-sn-glycerol 3-phosphate → Phosphate + 1,2-Diacyl-sn-glycerol (dihexadecanoyl, n-C16:0) | periplasm | 3.1.3.4 | SbBS512_E1506 | -
PLIPA1A160pp: Phospholipase A1 (phosphatidate, n-C16:0) (periplasm) | H2O + 1,2-dihexadecanoyl-sn-glycerol 3-phosphate → 2-hexadecanoyl-sn-glycerol 3-phosphate + Hexadecanoate (n-C16:0) | periplasm | 3.1.1.32 | SbBS512_E4288 | -
PLIPA2A160pp: Phospholipase A2 (phosphatidate, n-C16:0) (periplasm) | H2O + 1,2-dihexadecanoyl-sn-glycerol 3-phosphate → H+ + Hexadecanoate (n-C16:0) + 1-hexadecanoyl-sn-glycerol 3-phosphate | periplasm | 3.1.1.4 | SbBS512_E4288 | -
LPLIPAL1A160pp: Lysophospholipase L1 (2-acylglycerophosphotidate, n-C16:0) (periplasm) | H2O + 1-hexadecanoyl-sn-glycerol 3-phosphate → Glycerol 3-phosphate + H+ + Hexadecanoate (n-C16:0) | periplasm | 3.1.1.5 | SbBS512_E0429 | -
PLIPA1G160pp: Phospholipase A1 (phosphatidylglycerol, n-C16:0) (periplasm) | H2O + Phosphatidylglycerol (dihexadecanoyl, n-C16:0) → 2-Acyl-sn-glycero-3-phosphoglycerol (n-C16:0) + H+ + Hexadecanoate (n-C16:0) | periplasm | - | SbBS512_E4288 | -
PLIPA2G160pp: Phospholipase A2 (phosphatidylglycerol, n-C16:0) (periplasm) | H2O + Phosphatidylglycerol (dihexadecanoyl, n-C16:0) → Hexadecanoate (n-C16:0) + H+ + 1-Acyl-sn-glycero-3-phosphoglycerol (n-C16:0) | periplasm | - | SbBS512_E4288 | -
LPLIPAL1G160pp: Lysophospholipase L1 (2-acylglycerophosphoglycerol, n-C16:0) (periplasm) | H2O + 1-Acyl-sn-glycero-3-phosphoglycerol (n-C16:0) → Glycerophosphoglycerol + Hexadecanoate (n-C16:0) + H+ | periplasm | - | SbBS512_E0429 | -
CLPNS140pp: Cardiolipin synthase (periplasmic, n-C14:0) | 2 Phosphatidylglycerol (ditetradecanoyl, n-C14:0) ⇌ cardiolipin (tetratetradecanoyl, n-C14:0) + Glycerol | periplasm | - | SbBS512_E1418 or SbBS512_E2563 | -
CLPNH140pp: Cardiolipin hydrolase (periplasm, n-C14:0) | cardiolipin (tetratetradecanoyl, n-C14:0) + H2O → Phosphatidylglycerol (ditetradecanoyl, n-C14:0) + 1,2-ditetradecanoyl-sn-glycerol 3-phosphate + H+ | periplasm | - | - | -
PAPA140pp: Phosphatidate phosphatase (periplasmic, n-C14:0) | 1,2-ditetradecanoyl-sn-glycerol 3-phosphate + H2O → Phosphate + 1,2-Diacyl-sn-glycerol (ditetradecanoyl, n-C14:0) | periplasm | - | SbBS512_E1506 | -
PLIPA1A140pp: Phospholipase A1 (phosphatidate, n-C14:0) (periplasm) | 1,2-ditetradecanoyl-sn-glycerol 3-phosphate + H2O → tetradecanoate (n-C14:0) + 2-tetradecanoyl-sn-glycerol 3-phosphate | periplasm | 3.1.1.32 | SbBS512_E4288 | -
PLIPA2A140pp: Phospholipase A2 (phosphatidate, n-C14:0) (periplasm) | H2O + 1,2-ditetradecanoyl-sn-glycerol 3-phosphate → tetradecanoate (n-C14:0) + H+ + 1-tetradecanoyl-sn-glycerol 3-phosphate | periplasm | 3.1.1.4 | SbBS512_E4288 | -
LPLIPAL1A140pp: Lysophospholipase L1 (2-acylglycerophosphotidate, n-C14:0) (periplasm) | H2O + 1-tetradecanoyl-sn-glycerol 3-phosphate → tetradecanoate (n-C14:0) + H+ + Glycerol 3-phosphate | periplasm | 3.1.1.5 | SbBS512_E0429 | -
PLIPA1G140pp: Phospholipase A1 (phosphatidylglycerol, n-C14:0) (periplasm) | H2O + Phosphatidylglycerol (ditetradecanoyl, n-C14:0) → tetradecanoate (n-C14:0) + H+ + 2-Acyl-sn-glycero-3-phosphoglycerol (n-C14:0) | periplasm | - | SbBS512_E4288 | -
PLIPA2G140pp: Phospholipase A2 (phosphatidylglycerol, n-C14:0) (periplasm) | H2O + Phosphatidylglycerol (ditetradecanoyl, n-C14:0) → 1-Acyl-sn-glycero-3-phosphoglycerol (n-C14:0) + tetradecanoate (n-C14:0) + H+ | periplasm | - | SbBS512_E4288 | -
LPLIPAL1G140pp: Lysophospholipase L1 (2-acylglycerophosphoglycerol, n-C14:0) (periplasm) | 1-Acyl-sn-glycero-3-phosphoglycerol (n-C14:0) + H2O → tetradecanoate (n-C14:0) + Glycerophosphoglycerol + H+ | periplasm | - | SbBS512_E0429 | -
CLPNS141pp: Cardiolipin synthase (periplasmic, n-C14:1) | 2 Phosphatidylglycerol (ditetradec-7-enoyl, n-C14:1) ⇌ Glycerol + cardiolipin (tetratetradec-7-enoyl, n-C14:1) | periplasm | - | SbBS512_E2563 or SbBS512_E1418 | -
CLPNH141pp: Cardiolipin hydrolase (periplasm, n-C14:1) | cardiolipin (tetratetradec-7-enoyl, n-C14:1) + H2O → 1,2-ditetradec-7-enoyl-sn-glycerol 3-phosphate + H+ + Phosphatidylglycerol (ditetradec-7-enoyl, n-C14:1) | periplasm | - | - | -
PAPA141pp: Phosphatidate phosphatase (periplasmic, n-C14:1) | H2O + 1,2-ditetradec-7-enoyl-sn-glycerol 3-phosphate → Phosphate + 1,2-Diacyl-sn-glycerol (ditetradec-7-enoyl, n-C14:1) | periplasm | - | SbBS512_E1506 | -
PLIPA1A141pp: Phospholipase A1 (phosphatidate, n-C14:1) (periplasm) | 1,2-ditetradec-7-enoyl-sn-glycerol 3-phosphate + H2O → 2-tetradec-7-enoyl-sn-glycerol 3-phosphate + tetradecenoate (n-C14:1) | periplasm | 3.1.1.32 | SbBS512_E4288 | -
PLIPA2A141pp: Phospholipase A2 (phosphatidate, n-C14:1) (periplasm) | H2O + 1,2-ditetradec-7-enoyl-sn-glycerol 3-phosphate → 1-tetradec-7-enoyl-sn-glycerol 3-phosphate + tetradecenoate (n-C14:1) + H+ | periplasm | 3.1.1.4 | SbBS512_E4288 | -
LPLIPAL1A141pp: Lysophospholipase L1 (2-acylglycerophosphotidate, n-C14:1) (periplasm) | H2O + 1-tetradec-7-enoyl-sn-glycerol 3-phosphate → Glycerol 3-phosphate + H+ + tetradecenoate (n-C14:1) | periplasm | 3.1.1.5 | SbBS512_E0429 | -
PLIPA1G141pp: Phospholipase A1 (phosphatidylglycerol, n-C14:1) (periplasm) | H2O + Phosphatidylglycerol (ditetradec-7-enoyl, n-C14:1) → 2-Acyl-sn-glycero-3-phosphoglycerol (n-C14:1) + H+ + tetradecenoate (n-C14:1) | periplasm | - | SbBS512_E4288 | -
PLIPA2G141pp: Phospholipase A2 (phosphatidylglycerol, n-C14:1) (periplasm) | H2O + Phosphatidylglycerol (ditetradec-7-enoyl, n-C14:1) → 1-Acyl-sn-glycero-3-phosphoglycerol (n-C14:1) + H+ + tetradecenoate (n-C14:1) | periplasm | - | SbBS512_E4288 | -
LPLIPAL1G141pp: Lysophospholipase L1 (2-acylglycerophosphoglycerol, n-C14:1) (periplasm) | H2O + 1-Acyl-sn-glycero-3-phosphoglycerol (n-C14:1) → Glycerophosphoglycerol + tetradecenoate (n-C14:1) + H+ | periplasm | - | SbBS512_E0429 | -
CLPNS161pp: Cardiolipin synthase (periplasmic, n-C16:1) | 2 Phosphatidylglycerol (dihexadec-9-enoyl, n-C16:1) ⇌ Glycerol + cardiolipin (tetrahexadec-9-enoyl, n-C16:1) | periplasm | - | SbBS512_E1418 or SbBS512_E2563 | -
CLPNH161pp: Cardiolipin hydrolase (periplasm, n-C16:1) | cardiolipin (tetrahexadec-9-enoyl, n-C16:1) + H2O → Phosphatidylglycerol (dihexadec-9-enoyl, n-C16:1) + 1,2-dihexadec-9-enoyl-sn-glycerol 3-phosphate + H+ | periplasm | - | - | -
PAPA161pp: Phosphatidate phosphatase (periplasmic, n-C16:1) | 1,2-dihexadec-9-enoyl-sn-glycerol 3-phosphate + H2O → 1,2-Diacyl-sn-glycerol (dihexadec-9-enoyl, n-C16:1) + Phosphate | periplasm | - | SbBS512_E1506 | -
PLIPA1A161pp: Phospholipase A1 (phosphatidate, n-C16:1) (periplasm) | H2O + 1,2-dihexadec-9-enoyl-sn-glycerol 3-phosphate → 2-hexadec-9-enoyl-sn-glycerol 3-phosphate + Hexadecenoate (n-C16:1) | periplasm | - | SbBS512_E4288 | -
PLIPA2A161pp: Phospholipase A2 (phosphatidate, n-C16:1) (periplasm) | H2O + 1,2-dihexadec-9-enoyl-sn-glycerol 3-phosphate → Hexadecenoate (n-C16:1) + 1-hexadec-9-enoyl-sn-glycerol 3-phosphate + H+ | periplasm | - | SbBS512_E4288 | -
LPLIPAL1A161pp: Lysophospholipase L1 (2-acylglycerophosphotidate, n-C16:1) (periplasm) | 1-hexadec-9-enoyl-sn-glycerol 3-phosphate + H2O → Hexadecenoate (n-C16:1) + Glycerol 3-phosphate + H+ | periplasm | - | SbBS512_E0429 | -
PLIPA1G161pp: Phospholipase A1 (phosphatidylglycerol, n-C16:1) (periplasm) | Phosphatidylglycerol (dihexadec-9-enoyl, n-C16:1) + H2O → Hexadecenoate (n-C16:1) + H+ + 2-Acyl-sn-glycero-3-phosphoglycerol (n-C16:1) | periplasm | - | SbBS512_E4288 | -
PLIPA2G161pp: Phospholipase A2 (phosphatidylglycerol, n-C16:1) (periplasm) | Phosphatidylglycerol (dihexadec-9-enoyl, n-C16:1) + H2O → Hexadecenoate (n-C16:1) + H+ + 1-Acyl-sn-glycero-3-phosphoglycerol (n-C16:1) | periplasm | - | SbBS512_E4288 | -
LPLIPAL1G161pp: Lysophospholipase L1 (2-acylglycerophosphoglycerol, n-C16:1) (periplasm) | H2O + 1-Acyl-sn-glycero-3-phosphoglycerol (n-C16:1) → Hexadecenoate (n-C16:1) + Glycerophosphoglycerol + H+ | periplasm | - | SbBS512_E0429 | -
CLPNS180pp: Cardiolipin synthase (periplasmic, n-C18:0) | 2 Phosphatidylglycerol (dioctadecanoyl, n-C18:0) ⇌ Glycerol + cardiolipin (tetraoctadecanoyl, n-C18:0) | periplasm | - | SbBS512_E2563 or SbBS512_E1418 | -
CLPNH180pp: Cardiolipin hydrolase (periplasm, n-C18:0) | H2O + cardiolipin (tetraoctadecanoyl, n-C18:0) → H+ + Phosphatidylglycerol (dioctadecanoyl, n-C18:0) + 1,2-dioctadecanoyl-sn-glycerol 3-phosphate | periplasm | - | - | -
PAPA180pp: Phosphatidate phosphatase (periplasmic, n-C18:0) | H2O + 1,2-dioctadecanoyl-sn-glycerol 3-phosphate → 1,2-Diacyl-sn-glycerol (dioctadecanoyl, n-C18:0) + Phosphate | periplasm | - | SbBS512_E1506 | -
PLIPA1A180pp: Phospholipase A1 (phosphatidate, n-C18:0) (periplasm) | H2O + 1,2-dioctadecanoyl-sn-glycerol 3-phosphate → 2-octadecanoyl-sn-glycerol 3-phosphate + octadecanoate (n-C18:0) | periplasm | 3.1.1.32 | SbBS512_E4288 | -
PLIPA2A180pp: Phospholipase A2 (phosphatidate, n-C18:0) (periplasm) | H2O + 1,2-dioctadecanoyl-sn-glycerol 3-phosphate → octadecanoate (n-C18:0) + 1-octadecanoyl-sn-glycerol 3-phosphate + H+ | periplasm | 3.1.1.4 | SbBS512_E4288 | -
LPLIPAL1A180pp: Lysophospholipase L1 (2-acylglycerophosphotidate, n-C18:0) (periplasm) | H2O + 1-octadecanoyl-sn-glycerol 3-phosphate → octadecanoate (n-C18:0) + H+ + Glycerol 3-phosphate | periplasm | 3.1.1.5 | SbBS512_E0429 | -
PLIPA1G180pp: Phospholipase A1 (phosphatidylglycerol, n-C18:0) (periplasm) | H2O + Phosphatidylglycerol (dioctadecanoyl, n-C18:0) → 2-Acyl-sn-glycero-3-phosphoglycerol (n-C18:0) + octadecanoate (n-C18:0) + H+ | periplasm | - | SbBS512_E4288 | -
PLIPA2G180pp: Phospholipase A2 (phosphatidylglycerol, n-C18:0) (periplasm) | H2O + Phosphatidylglycerol (dioctadecanoyl, n-C18:0) → 1-Acyl-sn-glycero-3-phosphoglycerol (n-C18:0) + octadecanoate (n-C18:0) + H+ | periplasm | - | SbBS512_E4288 | -
LPLIPAL1G180pp: Lysophospholipase L1 (2-acylglycerophosphoglycerol, n-C18:0) (periplasm) | H2O + 1-Acyl-sn-glycero-3-phosphoglycerol (n-C18:0) → Glycerophosphoglycerol + octadecanoate (n-C18:0) + H+ | periplasm | - | SbBS512_E0429 | -
CLPNS181pp: Cardiolipin synthase (periplasmic, n-C18:1) | 2 Phosphatidylglycerol (dioctadec-11-enoyl, n-C18:1) ⇌ cardiolipin (tetraoctadec-11-enoyl, n-C18:1) + Glycerol | periplasm | - | SbBS512_E2563 or SbBS512_E1418 | -
CLPNH181pp: Cardiolipin hydrolase (periplasm, n-C18:1) | H2O + cardiolipin (tetraoctadec-11-enoyl, n-C18:1) → Phosphatidylglycerol (dioctadec-11-enoyl, n-C18:1) + H+ + 1,2-dioctadec-11-enoyl-sn-glycerol 3-phosphate | periplasm | - | - | -
PAPA181pp: Phosphatidate phosphatase (periplasmic, n-C18:1) | 1,2-dioctadec-11-enoyl-sn-glycerol 3-phosphate + H2O → 1,2-Diacyl-sn-glycerol (dioctadec-11-enoyl, n-C18:1) + Phosphate | periplasm | - | SbBS512_E1506 | -
PLIPA1A181pp: Phospholipase A1 (phosphatidate, n-C18:1) (periplasm) | 1,2-dioctadec-11-enoyl-sn-glycerol 3-phosphate + H2O → 2-octadec-11-enoyl-sn-glycerol 3-phosphate + octadecenoate (n-C18:1) | periplasm | - | SbBS512_E4288 | -
PLIPA2A181pp: Phospholipase A2 (phosphatidate, n-C18:1) (periplasm) | 1,2-dioctadec-11-enoyl-sn-glycerol 3-phosphate + H2O → octadecenoate (n-C18:1) + H+ + 1-octadec-11-enoyl-sn-glycerol 3-phosphate | periplasm | - | SbBS512_E4288 | -
LPLIPAL1A181pp: Lysophospholipase L1 (2-acylglycerophosphotidate, n-C18:1) (periplasm) | H2O + 1-octadec-11-enoyl-sn-glycerol 3-phosphate → octadecenoate (n-C18:1) + H+ + Glycerol 3-phosphate | periplasm | - | SbBS512_E0429 | -
PLIPA1G181pp: Phospholipase A1 (phosphatidylglycerol, n-C18:1) (periplasm) | Phosphatidylglycerol (dioctadec-11-enoyl, n-C18:1) + H2O → 2-Acyl-sn-glycero-3-phosphoglycerol (n-C18:1) + H+ + octadecenoate (n-C18:1) | periplasm | - | SbBS512_E4288 | -
PLIPA2G181pp: Phospholipase A2 (phosphatidylglycerol, n-C18:1) (periplasm) | Phosphatidylglycerol (dioctadec-11-enoyl, n-C18:1) + H2O → octadecenoate (n-C18:1) + 1-Acyl-sn-glycero-3-phosphoglycerol (n-C18:1) + H+ | periplasm | - | SbBS512_E4288 | -
LPLIPAL1G181pp: Lysophospholipase L1 (2-acylglycerophosphoglycerol, n-C18:1) (periplasm) | H2O + 1-Acyl-sn-glycero-3-phosphoglycerol (n-C18:1) → octadecenoate (n-C18:1) + Glycerophosphoglycerol + H+ | periplasm | - | SbBS512_E0429 | -
PGPP140pp: Phosphatidylglycerol phosphate phosphatase (periplasm, n-C14:0) | H2O + Phosphatidylglycerophosphate (ditetradecanoyl, n-C14:0) → Phosphatidylglycerol (ditetradecanoyl, n-C14:0) + Phosphate | periplasm | - | SbBS512_E0339 or SbBS512_E1506 | -
PGPP141pp: Phosphatidylglycerol phosphate phosphatase (periplasm, n-C14:1) | H2O + Phosphatidylglycerophosphate (ditetradec-7-enoyl, n-C14:1) → Phosphatidylglycerol (ditetradec-7-enoyl, n-C14:1) + Phosphate | periplasm | - | SbBS512_E0339 or SbBS512_E1506 | -
PGPP160pp: Phosphatidylglycerol phosphate phosphatase (periplasm, n-C16:0) | H2O + Phosphatidylglycerophosphate (dihexadecanoyl, n-C16:0) → Phosphate + Phosphatidylglycerol (dihexadecanoyl, n-C16:0) | periplasm | 3.1.3.27 | SbBS512_E0339 or SbBS512_E1506 | -
PGPP161pp: Phosphatidylglycerol phosphate phosphatase (periplasm, n-C16:1) | H2O + Phosphatidylglycerophosphate (dihexadec-9-enoyl, n-C16:1) → Phosphatidylglycerol (dihexadec-9-enoyl, n-C16:1) + Phosphate | periplasm | 3.1.3.27 | SbBS512_E0339 or SbBS512_E1506 | -
PGPP180pp: Phosphatidylglycerol phosphate phosphatase (periplasm, n-C18:0) | H2O + Phosphatidylglycerophosphate (dioctadecanoyl, n-C18:0) → Phosphatidylglycerol (dioctadecanoyl, n-C18:0) + Phosphate | periplasm | 3.1.3.27 | SbBS512_E0339 or SbBS512_E1506 | -
PGPP181pp: Phosphatidylglycerol phosphate phosphatase (periplasm, n-C18:1) | Phosphatidylglycerophosphate (dioctadec-11-enoyl, n-C18:1) + H2O → Phosphatidylglycerol (dioctadec-11-enoyl, n-C18:1) + Phosphate | periplasm | 3.1.3.27 | SbBS512_E0339 or SbBS512_E1506 | -
PLIPA1E120pp: Phospholipase A1 (phosphatidylethanolamine, n-C12:0) (periplasm) | phosphatidylethanolamine (didodecanoyl, n-C12:0) + H2O → 2-Acyl-sn-glycero-3-phosphoethanolamine (n-C12:0) + Dodecanoate (n-C12:0) + H+ | periplasm | - | SbBS512_E4288 | -
PLIPA1E140pp: Phospholipase A1 (phosphatidylethanolamine, n-C14:0) (periplasm) | phosphatidylethanolamine (ditetradecanoyl, n-C14:0) + H2O → tetradecanoate (n-C14:0) + H+ + 2-Acyl-sn-glycero-3-phosphoethanolamine (n-C14:0) | periplasm | - | SbBS512_E4288 | -
PLIPA1E141pp: Phospholipase A1 (phosphatidylethanolamine, n-C14:1) (periplasm) | phosphatidylethanolamine (ditetradec-7-enoyl, n-C14:1) + H2O → 2-Acyl-sn-glycero-3-phosphoethanolamine (n-C14:1) + tetradecenoate (n-C14:1) + H+ | periplasm | - | SbBS512_E4288 | -
PLIPA1E160pp: Phospholipase A1 (phosphatidylethanolamine, n-C16:0) (periplasm) | H2O + phosphatidylethanolamine (dihexadecanoyl, n-C16:0) → Hexadecanoate (n-C16:0) + 2-Acyl-sn-glycero-3-phosphoethanolamine (n-C16:0) + H+ | periplasm | 3.1.1.32 | SbBS512_E4288 | -
PLIPA1E161pp: Phospholipase A1 (phosphatidylethanolamine, n-C16:1) (periplasm) | phosphatidylethanolamine (dihexadec-9enoyl, n-C16:1) + H2O → Hexadecenoate (n-C16:1) + 2-Acyl-sn-glycero-3-phosphoethanolamine (n-C16:1) + H+ | periplasm | - | SbBS512_E4288 | -
PLIPA1E180pp: Phospholipase A1 (phosphatidylethanolamine, n-C18:0) (periplasm) | H2O + phosphatidylethanolamine (dioctadecanoyl, n-C18:0) → 2-Acyl-sn-glycero-3-phosphoethanolamine (n-C18:0) + octadecanoate (n-C18:0) + H+ | periplasm | 3.1.1.32 | SbBS512_E4288 | -
PLIPA1E181pp: Phospholipase A1 (phosphatidylethanolamine, n-C18:1) (periplasm) | phosphatidylethanolamine (dioctadec-11-enoyl, n-C18:1) + H2O → octadecenoate (n-C18:1) + H+ + 2-Acyl-sn-glycero-3-phosphoethanolamine (n-C18:1) | periplasm | - | SbBS512_E4288 | -
PLIPA2E120pp: Phospholipase A2 (phosphatidylethanolamine, n-C12:0) (periplasm) | phosphatidylethanolamine (didodecanoyl, n-C12:0) + H2O → Dodecanoate (n-C12:0) + H+ + 1-Acyl-sn-glycero-3-phosphoethanolamine (n-C12:0) | periplasm | - | SbBS512_E4288 | -
LPLIPAL1E120pp: Lysophospholipase L1 (2-acylglycerophosphoethanolamine, n-C12:0) (periplasm) | H2O + 1-Acyl-sn-glycero-3-phosphoethanolamine (n-C12:0) → Dodecanoate (n-C12:0) + sn-Glycero-3-phosphoethanolamine + H+ | periplasm | - | SbBS512_E0429 | -
GPDDA2pp: Glycerophosphodiester phosphodiesterase (Glycerophosphoethanolamine) | H2O + sn-Glycero-3-phosphoethanolamine → Ethanolamine + H+ + Glycerol 3-phosphate | periplasm | 3.1.4.2, 3.1.4.46 | SbBS512_E2621 | -
PLIPA2E140pp: Phospholipase A2 (phosphatidylethanolamine, n-C14:0) (periplasm) | H2O + phosphatidylethanolamine (ditetradecanoyl, n-C14:0) → tetradecanoate (n-C14:0) + 1-Acyl-sn-glycero-3-phosphoethanolamine (n-C14:0) + H+ | periplasm | - | SbBS512_E4288 | -
LPLIPAL1E140pp: Lysophospholipase L1 (2-acylglycerophosphoethanolamine, n-C14:0) (periplasm) | H2O + 1-Acyl-sn-glycero-3-phosphoethanolamine (n-C14:0) → sn-Glycero-3-phosphoethanolamine + H+ + tetradecanoate (n-C14:0) | periplasm | - | SbBS512_E0429 | -
PLIPA2E141pp: Phospholipase A2 (phosphatidylethanolamine, n-C14:1) (periplasm) | phosphatidylethanolamine (ditetradec-7-enoyl, n-C14:1) + H2O → 1-Acyl-sn-glycero-3-phosphoethanolamine (n-C14:1) + tetradecenoate (n-C14:1) + H+ | periplasm | - | SbBS512_E4288 | -
LPLIPAL1E141pp: Lysophospholipase L1 (2-acylglycerophosphoethanolamine, n-C14:1) (periplasm) | 1-Acyl-sn-glycero-3-phosphoethanolamine (n-C14:1) + H2O → tetradecenoate (n-C14:1) + sn-Glycero-3-phosphoethanolamine + H+ | periplasm | - | SbBS512_E0429 | -
PLIPA2E160pp: Phospholipase A2 (phosphatidylethanolamine, n-C16:0) (periplasm) | phosphatidylethanolamine (dihexadecanoyl, n-C16:0) + H2O → Hexadecanoate (n-C16:0) + 1-Acyl-sn-glycero-3-phosphoethanolamine (n-C16:0) + H+ | periplasm | - | SbBS512_E4288 | -
LPLIPAL1E160pp: Lysophospholipase L1 (2-acylglycerophosphoethanolamine, n-C16:0) (periplasm) | H2O + 1-Acyl-sn-glycero-3-phosphoethanolamine (n-C16:0) → sn-Glycero-3-phosphoethanolamine + H+ + Hexadecanoate (n-C16:0) | periplasm | - | SbBS512_E0429 | -
PLIPA2E161pp: Phospholipase A2 (phosphatidylethanolamine, n-C16:1) (periplasm) | phosphatidylethanolamine (dihexadec-9enoyl, n-C16:1) + H2O → Hexadecenoate (n-C16:1) + 1-Acyl-sn-glycero-3-phosphoethanolamine (n-C16:1) + H+ | periplasm | - | SbBS512_E4288 | -
LPLIPAL1E161pp: Lysophospholipase L1 (2-acylglycerophosphoethanolamine, n-C16:1) (periplasm) | H2O + 1-Acyl-sn-glycero-3-phosphoethanolamine (n-C16:1) → Hexadecenoate (n-C16:1) + H+ + sn-Glycero-3-phosphoethanolamine | periplasm | - | SbBS512_E0429 | -
PLIPA2E180pp: Phospholipase A2 (phosphatidylethanolamine, n-C18:0) (periplasm) | H2O + phosphatidylethanolamine (dioctadecanoyl, n-C18:0) → 1-Acyl-sn-glycero-3-phosphoethanolamine (n-C18:0) + octadecanoate (n-C18:0) + H+ | periplasm | - | SbBS512_E4288 | -
LPLIPAL1E180pp: Lysophospholipase L1 (2-acylglycerophosphoethanolamine, n-C18:0) (periplasm) | 1-Acyl-sn-glycero-3-phosphoethanolamine (n-C18:0) + H2O → octadecanoate (n-C18:0) + sn-Glycero-3-phosphoethanolamine + H+ | periplasm | - | SbBS512_E0429 | -
PLIPA2E181pp: Phospholipase A2 (phosphatidylethanolamine, n-C18:1) (periplasm) | phosphatidylethanolamine (dioctadec-11-enoyl, n-C18:1) + H2O → octadecenoate (n-C18:1) + H+ + 1-Acyl-sn-glycero-3-phosphoethanolamine (n-C18:1) | periplasm | - | SbBS512_E4288 | -
LPLIPAL1E181pp: Lysophospholipase L1 (2-acylglycerophosphoethanolamine, n-C18:1) (periplasm) | H2O + 1-Acyl-sn-glycero-3-phosphoethanolamine (n-C18:1) → octadecenoate (n-C18:1) + H+ + sn-Glycero-3-phosphoethanolamine | periplasm | - | SbBS512_E0429 | -